Exchange and demand reactions in Clostridioides difficile 630
Subsystem of Clostridium difficile 630 (csbl/Jenior_CdifficileGENRE_2021), a genome-scale metabolic model of Clostridioides difficile 630. It holds 122 reactions.

Boundary reactions, extracellular, leaves the system: Salicin; GLUM; D-Fructose; Glycerol-3-phosphate; L-Glutamate; D-Mannitol; (R)-3-Hydroxybutanoate; Ornithine; Maltose; Sucrose; Dulcose; H+; Xylose; D-Methionine; N-Acetyl-D-glucosamine; L-Alanine; XAN; Riboflavin; Sorbitol; D-Alanine; Cytosine; D-Mannose; Thiamin; Thyminose; Isethionate; Aminoethanol; L-Cysteate; D-Glucose; TRHL; D-Ribose; HYXN; O2; Uracil; LACT; CELB; CO2; ocdca; L-Lysine; Folate; Spermidine; meso-2,6-Diaminopimelate; Neu5Ac; N-Acetyl-D-mannosamine; L-Fucose; Melezitose; L-Tyrosine; L-Phenylalanine; D-Proline; 4-hydroxyproline; L-Asparagine; L-Serine; L-Glutamine; L-Aspartate; Isovaleric acid; Isobutyrate; 2-Methylbutyrate; 4-Hydroxyphenylacetate; p-Cresol; PACT; 5-Aminopentanoate; Isocaproate; Phenylpropanoate; 4-Hydroxymandelate; Succinate; Butyrate; Acetate; L-Lactate; D-Lactate; Propionate; NH3; Nicotinamide; ABEE; Taurine; gly-glu-L; met-L-ala-L; gly-pro-L; ala-L-glu-L; ala-L-Thr-L; gly-asn-L; L-Prolinylglycine; Gly-Cys; Gly-Leu; Gly-Phe; Gly-Tyr; L-ala-L-asp; L-ala-gly; L-ala-L-his; L-ala-L-leu; L-ala-L-gln; L-ala-L-thr; gly-L-met; gly-L-asn; gly-L-gln; L-met-L-ala; D-Aspartate; 2-keto-3-deoxygluconate.

Boundary reactions, extracellular, both ways: H2O; Na+; L-Arginine; Fe2+; Phosphate; L-Methionine; Mg; K+; L-Tryptophan; Co2+; Cl-; BIOT; Ca2+; L-Valine; L-Isoleucine; Mn2+; L-Cysteine; PAN; Pyridoxol; L-Leucine; L-Proline; Glycine; L-Histidine; L-Threonine; H2CO3.

Boundary reactions, cytosol, leaves the system: Biomass.